Pathway: Purine metabolism - Tissierella sp. Yu-01
KEGG pathway tis00230
Organism: Tissierella sp. Yu-01 (Prokaryotes > Bacteria > other Bacillota > Tissierella)
Projected from a reference pathway through KEGG orthologs, so not all of it need apply to this organism.
Class: Metabolism > Nucleotide metabolism

De novo purine biosynthesis, PRPP + glutamine => IMP (module M00048, partly present)
(1) 5-Phospho-alpha-D-ribose 1-diphosphate + L-Glutamine => 5-Phosphoribosylamine. 5-Phosphoribosylamine + Diphosphate + L-Glutamate <=> L-Glutamine + 5-Phospho-alpha-D-ribose 1-diphosphate + H2O (R01072, EC 2.4.2.14). Catalysed by amidophosphoribosyltransferase: purF (P3962_13950).
(2) 5-Phosphoribosylamine => 5'-Phosphoribosylglycinamide. ATP + 5-Phosphoribosylamine + Glycine <=> ADP + Orthophosphate + 5'-Phosphoribosylglycinamide (R04144, EC 6.3.4.13). Catalysed by phosphoribosylamine---glycine ligase: purD (P3962_13970).
(3) 5'-Phosphoribosylglycinamide => 5'-Phosphoribosyl-N-formylglycinamide. 10-Formyltetrahydrofolate + 5'-Phosphoribosylglycinamide <=> Tetrahydrofolate + 5'-Phosphoribosyl-N-formylglycinamide (R04325, EC 2.1.2.2). Catalysed by phosphoribosylglycinamide formyltransferase 1: purN (P3962_13960).
(4) 5'-Phosphoribosyl-N-formylglycinamide => 2-(Formamido)-N1-(5'-phosphoribosyl)acetamidine. ATP + 5'-Phosphoribosyl-N-formylglycinamide + L-Glutamine + H2O <=> ADP + Orthophosphate + 2-(Formamido)-N1-(5'-phosphoribosyl)acetamidine + L-Glutamate (R04463, EC 6.3.5.3). Catalysed by phosphoribosylformylglycinamidine synthase: P3962_13940.
(5) 2-(Formamido)-N1-(5'-phosphoribosyl)acetamidine => Aminoimidazole ribotide. ATP + 2-(Formamido)-N1-(5'-phosphoribosyl)acetamidine <=> ADP + Orthophosphate + Aminoimidazole ribotide (R04208, EC 6.3.3.1). Catalysed by phosphoribosylformylglycinamidine cyclo-ligase: purM (P3962_13955).
(6) Aminoimidazole ribotide => 5-Carboxyamino-1-(5-phospho-D-ribosyl)imidazole. Reaction R07404. No gene is listed for this step.
(7) 5-Carboxyamino-1-(5-phospho-D-ribosyl)imidazole <=> 1-(5-Phospho-D-ribosyl)-5-amino-4-imidazolecarboxylate (R07405, EC 5.4.99.18). Catalysed by 5-(carboxyamino)imidazole ribonucleotide mutase: purE (P3962_13945).
(8) 1-(5-Phospho-D-ribosyl)-5-amino-4-imidazolecarboxylate <=> 1-(5'-Phosphoribosyl)-5-amino-4-(N-succinocarboxamide)-imidazole. ATP + 1-(5-Phospho-D-ribosyl)-5-amino-4-imidazolecarboxylate + L-Aspartate <=> ADP + Orthophosphate + 1-(5'-Phosphoribosyl)-5-amino-4-(N-succinocarboxamide)-imidazole (R04591, EC 6.3.2.6). Catalysed by phosphoribosylaminoimidazole-succinocarboxamide synthase: P3962_13935.
(9) 1-(5'-Phosphoribosyl)-5-amino-4-(N-succinocarboxamide)-imidazole <=> 1-(5'-Phosphoribosyl)-5-amino-4-imidazolecarboxamide. Reaction R04559. No gene is listed for this step.
(10) 1-(5'-Phosphoribosyl)-5-amino-4-imidazolecarboxamide => 1-(5'-Phosphoribosyl)-5-formamido-4-imidazolecarboxamide. 10-Formyltetrahydrofolate + 1-(5'-Phosphoribosyl)-5-amino-4-imidazolecarboxamide <=> Tetrahydrofolate + 1-(5'-Phosphoribosyl)-5-formamido-4-imidazolecarboxamide (R04560, EC 2.1.2.3). Catalysed by phosphoribosylaminoimidazolecarboxamide formyltransferase / IMP cyclohydrolase: purH (P3962_13965).
(11) 1-(5'-Phosphoribosyl)-5-formamido-4-imidazolecarboxamide <=> IMP. IMP + H2O <=> 1-(5'-Phosphoribosyl)-5-formamido-4-imidazolecarboxamide (R01127, EC 3.5.4.10). Catalysed by phosphoribosylaminoimidazolecarboxamide formyltransferase / IMP cyclohydrolase: purH.

Guanine ribonucleotide biosynthesis, IMP => GDP,GTP (module M00050, partly present)
(1) IMP => Xanthosine 5'-phosphate. IMP + NAD+ + H2O <=> Xanthosine 5'-phosphate + NADH + H+ (R01130, EC 1.1.1.205). Catalysed by IMP dehydrogenase: guaB (P3962_13610).
(2) Xanthosine 5'-phosphate => GMP. ATP + Xanthosine 5'-phosphate + Ammonia <=> AMP + Diphosphate + GMP (R01230, EC 6.3.5.2). Catalysed by GMP synthase (glutamine-hydrolysing): guaA (P3962_14060). Alternatively: ATP + Xanthosine 5'-phosphate + L-Glutamine + H2O <=> AMP + Diphosphate + GMP + L-Glutamate (R01231, EC 6.3.5.2). Catalysed by GMP synthase (glutamine-hydrolysing): guaA.
(3) GMP <=> GDP. ATP + GMP <=> ADP + GDP (R00332, EC 2.7.4.8). Catalysed by guanylate kinase: gmk (P3962_04450).
(4) GDP <=> GTP. Reaction R00330. No gene is listed for this step.

Adenine ribonucleotide degradation, AMP => Urate (module M00958, partly present)
(1) AMP => IMP. Reaction R00181. No gene is listed for this step.
(2) IMP => Inosine. IMP + H2O <=> Inosine + Orthophosphate (R01126, EC 3.1.3.5). Catalysed by 5'/3'-nucleotidase: surE (P3962_11190); 5'-nucleotidase / UDP-sugar diphosphatase: P3962_12935.
(3) From the substrate of step 1: AMP => Adenosine. AMP + H2O <=> Adenosine + Orthophosphate (R00183, EC 3.1.3.5). Catalysed by 5'/3'-nucleotidase: surE; 5'-nucleotidase / UDP-sugar diphosphatase: P3962_12935.
(4) Adenosine => Inosine. Adenosine + H2O <=> Inosine + Ammonia (R01560, EC 3.5.4.4). Catalysed by purine-nucleoside/S-methyl-5'-thioadenosine phosphorylase / adenosine deaminase: pgeF (P3962_08790).
(5) Inosine <=> Hypoxanthine. Inosine + Orthophosphate <=> Hypoxanthine + alpha-D-Ribose 1-phosphate (R01863, EC 2.4.2.1). Catalysed by purine-nucleoside phosphorylase: P3962_11490; purine-nucleoside phosphorylase: deoD (P3962_13105); purine-nucleoside/S-methyl-5'-thioadenosine phosphorylase / adenosine deaminase: pgeF.
(6) Hypoxanthine => Xanthine. Reaction R01768 or R01769. No gene is listed for this step.
(7) Xanthine => Urate. Reaction R02103 or R02107. No gene is listed for this step.

Guanine ribonucleotide degradation, GMP => Urate (module M00959, partly present)
(1) GMP => Guanosine. GMP + H2O <=> Guanosine + Orthophosphate (R01227, EC 3.1.3.5). Catalysed by 5'/3'-nucleotidase: surE; 5'-nucleotidase / UDP-sugar diphosphatase: P3962_12935.
(2) Guanosine <=> Guanine. Guanosine + Orthophosphate <=> Guanine + alpha-D-Ribose 1-phosphate (R02147, EC 2.4.2.1). Catalysed by purine-nucleoside phosphorylase: P3962_11490; purine-nucleoside phosphorylase: deoD; purine-nucleoside/S-methyl-5'-thioadenosine phosphorylase / adenosine deaminase: pgeF.
(3) Guanine => Xanthine. Guanine + H2O <=> Xanthine + Ammonia (R01676, EC 3.5.4.3). Catalysed by guanine deaminase: guaD (P3962_08900).
(4) Xanthine => Urate. Reaction R02103 or R02107. No gene is listed for this step.

Further reactions
* (S)-Allantoin <=> Allantoate. (S)-Allantoin + H2O <=> Allantoate (R02425, EC 3.5.2.5). Catalysed by allantoinase: pyrC (P3962_08880).
* AMP <=> ADP. ATP + AMP <=> 2 ADP (R00127, EC 2.7.4.3). Catalysed by adenylate kinase: P3962_07725.
* D-Ribose 5-phosphate => 5-Phospho-alpha-D-ribose 1-diphosphate. ATP + D-Ribose 5-phosphate <=> AMP + 5-Phospho-alpha-D-ribose 1-diphosphate (R01049, EC 2.7.6.1). Catalysed by ribose-phosphate pyrophosphokinase: P3962_08360.
* 1-(5'-Phosphoribosyl)-5-amino-4-imidazolecarboxamide <=> 5-Amino-4-imidazolecarboxyamide. 1-(5'-Phosphoribosyl)-5-amino-4-imidazolecarboxamide + Diphosphate <=> 5-Amino-4-imidazolecarboxyamide + 5-Phospho-alpha-D-ribose 1-diphosphate (R04378, EC 2.4.2.7). Catalysed by adenine phosphoribosyltransferase: P3962_09405.
* Adenine => Hypoxanthine. Adenine + H2O <=> Hypoxanthine + Ammonia (R01244, EC 3.5.4.2). Catalysed by adenine deaminase: ade (P3962_08830), ade (P3962_11260).
* Hypoxanthine => IMP. IMP + Diphosphate <=> Hypoxanthine + 5-Phospho-alpha-D-ribose 1-diphosphate (R01132, EC 2.4.2.8). Catalysed by hypoxanthine phosphoribosyltransferase: hpt (P3962_04930), hpt (P3962_08275).
* Adenine <=> Deoxyadenosine. Deoxyadenosine + Orthophosphate <=> Adenine + 2-Deoxy-D-ribose 1-phosphate (R02557, EC 2.4.2.1). Catalysed by purine-nucleoside phosphorylase: P3962_11490; purine-nucleoside phosphorylase: deoD.
* dAMP <=> dADP. ATP + dAMP <=> ADP + dADP (R01547, EC 2.7.4.3). Catalysed by adenylate kinase: P3962_07725.
* dAMP <=> Deoxyadenosine. dAMP + H2O <=> Deoxyadenosine + Orthophosphate (R02088, EC 3.1.3.5). Catalysed by 5'/3'-nucleotidase: surE; 5'-nucleotidase / UDP-sugar diphosphatase: P3962_12935.
* Deoxyinosine <=> Hypoxanthine. Deoxyinosine + Orthophosphate <=> Hypoxanthine + 2-Deoxy-D-ribose 1-phosphate (R02748, EC 2.4.2.1). Catalysed by purine-nucleoside phosphorylase: P3962_11490; purine-nucleoside phosphorylase: deoD.
* AMP <=> Adenine. AMP + Diphosphate <=> Adenine + 5-Phospho-alpha-D-ribose 1-diphosphate (R00190, EC 2.4.2.7). Catalysed by adenine phosphoribosyltransferase: P3962_09405.
* Adenosine <=> Adenine. Adenosine + Orthophosphate <=> Adenine + alpha-D-Ribose 1-phosphate (R01561, EC 2.4.2.1). Catalysed by purine-nucleoside phosphorylase: P3962_11490; purine-nucleoside phosphorylase: deoD; purine-nucleoside/S-methyl-5'-thioadenosine phosphorylase / adenosine deaminase: pgeF.
* Xanthine => Xanthosine 5'-phosphate. Xanthosine 5'-phosphate + Diphosphate <=> Xanthine + 5-Phospho-alpha-D-ribose 1-diphosphate (R02142, EC 2.4.2.22, 2.4.2.8). Catalysed by hypoxanthine phosphoribosyltransferase: hpt; xanthine phosphoribosyltransferase: P3962_11990.
* Xanthosine 5'-phosphate => Xanthosine. Xanthosine 5'-phosphate + H2O <=> Xanthosine + Orthophosphate (R02719, EC 3.1.3.5). Catalysed by 5'/3'-nucleotidase: surE; 5'-nucleotidase / UDP-sugar diphosphatase: P3962_12935.
* Xanthosine <=> Xanthine. Xanthosine + Orthophosphate <=> Xanthine + alpha-D-Ribose 1-phosphate (R02297, EC 2.4.2.1). Catalysed by purine-nucleoside phosphorylase: P3962_11490; purine-nucleoside phosphorylase: deoD.
* Carbamoyl phosphate => HCO3- + Ammonia. ATP + Ammonia + HCO3- <=> ADP + Carbamoyl phosphate + H2O (R00150, EC 2.7.2.2). Catalysed by carbamate kinase: arcC (P3962_11765).
* P1,P4-Bis(5'-adenosyl)tetraphosphate => ADP. P1,P4-Bis(5'-adenosyl)tetraphosphate + H2O <=> 2 ADP (R00125, EC 3.6.1.41). Catalysed by bis(5'-nucleosyl)-tetraphosphatase (symmetrical): yqeK (P3962_02840).
* ADP => dADP. dADP + Thioredoxin disulfide + H2O <=> Thioredoxin + ADP (R02017, EC 1.17.4.1). Catalysed by ribonucleoside-diphosphate reductase alpha chain: P3962_13180.
* ATP => 3',5'-Cyclic AMP. ATP <=> 3',5'-Cyclic AMP + Diphosphate (R00089, EC 4.6.1.1). Catalysed by adenylate cyclase, class 2: P3962_05200.
* ATP => dATP. ATP + Formate <=> dATP + CO2 + H2O (R11634, EC 1.1.98.6). Catalysed by ribonucleoside-triphosphate reductase (formate): P3962_02075.
* Guanine => GMP. GMP + Diphosphate <=> Guanine + 5-Phospho-alpha-D-ribose 1-diphosphate (R01229, EC 2.4.2.22, 2.4.2.8). Catalysed by hypoxanthine phosphoribosyltransferase: hpt; xanthine phosphoribosyltransferase: P3962_11990.
* GDP => dGDP. dGDP + Thioredoxin disulfide + H2O <=> GDP + Thioredoxin (R02019, EC 1.17.4.1). Catalysed by ribonucleoside-diphosphate reductase alpha chain: P3962_13180.
* dGTP => dGMP. dGTP + H2O <=> dGMP + Diphosphate (R01855, EC 3.6.1.-). Catalysed by XTP/dITP diphosphohydrolase: rdgB (P3962_14535).
* dGMP <=> Deoxyguanosine. dGMP + H2O <=> Deoxyguanosine + Orthophosphate (R01968, EC 3.1.3.5). Catalysed by 5'/3'-nucleotidase: surE; 5'-nucleotidase / UDP-sugar diphosphatase: P3962_12935.
* dGMP <=> dGDP. ATP + dGMP <=> ADP + dGDP (R02090, EC 2.7.4.8). Catalysed by guanylate kinase: gmk.
* dZMP => dZDP. dZMP + ATP <=> dZDP + ADP (R12852, EC 2.7.4.8). Catalysed by guanylate kinase: gmk.
* Deoxyguanosine <=> Guanine. Deoxyguanosine + Orthophosphate <=> Guanine + 2-Deoxy-D-ribose 1-phosphate (R01969, EC 2.4.2.1). Catalysed by purine-nucleoside phosphorylase: P3962_11490; purine-nucleoside phosphorylase: deoD.
* dGTP => Deoxyguanosine. dGTP + H2O <=> Deoxyguanosine + Triphosphate (R01856, EC 3.1.5.1). Catalysed by dGTPase: P3962_03130.
* GTP => Guanosine 3'-diphosphate 5'-triphosphate. ATP + GTP <=> AMP + Guanosine 3'-diphosphate 5'-triphosphate (R00429, EC 2.7.6.5). Catalysed by GTP diphosphokinase / guanosine-3',5'-bis(diphosphate) 3'-diphosphatase: P3962_04585.
* Guanosine 3',5'-bis(diphosphate) <=> GDP. Guanosine 3',5'-bis(diphosphate) + H2O <=> GDP + Diphosphate (R00336, EC 3.1.7.2). Catalysed by GTP diphosphokinase / guanosine-3',5'-bis(diphosphate) 3'-diphosphatase: P3962_04585.
* GTP => 3',5'-Cyclic GMP. GTP <=> 3',5'-Cyclic GMP + Diphosphate (R00434, EC 4.6.1.1). Catalysed by adenylate cyclase, class 2: P3962_05200.
* GTP => dGTP. GTP + Formate <=> dGTP + CO2 + H2O (R11633, EC 1.1.98.6). Catalysed by ribonucleoside-triphosphate reductase (formate): P3962_02075.
* ITP => IMP. ITP + H2O <=> IMP + Diphosphate (R00720, EC 3.6.1.66). Catalysed by XTP/dITP diphosphohydrolase: rdgB.
* ADP-ribose => D-Ribose 5-phosphate. ADP-ribose + H2O <=> AMP + D-Ribose 5-phosphate (R01054, EC 3.6.1.13, 3.6.1.-). Catalysed by ADP-ribose diphosphatase: P3962_03865.
* alpha-D-Ribose 1-phosphate <=> D-Ribose 5-phosphate (R01057, EC 5.4.2.2). Catalysed by phosphoglucomutase: P3962_05245.
* XTP => Xanthosine 5'-phosphate. XTP + H2O <=> Xanthosine 5'-phosphate + Diphosphate (R02720, EC 3.6.1.66). Catalysed by XTP/dITP diphosphohydrolase: rdgB.
* dITP => 2'-Deoxyinosine 5'-phosphate. dITP + H2O <=> 2'-Deoxyinosine 5'-phosphate + Diphosphate (R03531, EC 3.6.1.66). Catalysed by XTP/dITP diphosphohydrolase: rdgB.
* 2',3'-Cyclic AMP => 3'-AMP. 2',3'-Cyclic AMP + H2O <=> 3'-AMP (R03537, EC 3.1.4.16). Catalysed by 2',3'-cyclic-nucleotide 2'-phosphodiesterase / 3'-nucleotidase: P3962_12930.
* 3'-AMP => Adenosine. 3'-AMP + H2O <=> Adenosine + Orthophosphate (R01562, EC 3.1.3.6). Catalysed by 2',3'-cyclic-nucleotide 2'-phosphodiesterase / 3'-nucleotidase: P3962_12930; 5'/3'-nucleotidase: surE.
* 2',3'-Cyclic GMP => Guanosine 3'-phosphate. 2',3'-Cyclic GMP + H2O <=> Guanosine 3'-phosphate (R05135, EC 3.1.4.16). Catalysed by 2',3'-cyclic-nucleotide 2'-phosphodiesterase / 3'-nucleotidase: P3962_12930.
* Guanosine 3'-phosphate => Guanosine. Guanosine 3'-phosphate + H2O <=> Guanosine + Orthophosphate (R02148, EC 3.1.3.6). Catalysed by 2',3'-cyclic-nucleotide 2'-phosphodiesterase / 3'-nucleotidase: P3962_12930; 5'/3'-nucleotidase: surE.

Modules complete in this genome
* PRPP biosynthesis, ribose-5P => PRPP (M00005)
